adenine and adenosine salvage III in an organism or community that the file does not name
Subsystem of GCA_001729785.1 (dienerlab/2026_strain_course), a genome-scale metabolic model of an organism or community that the file does not name. It holds 20 reactions and 7 genes.

1. Adenosine aminohydrolase (rxn01137_c0), EC 3.5.4.4
   H2O + H+ + Adenosine -> NH3 + Inosine  (cytosol)
   Genes: CP017183_1_1898 or CP017183_1_3222
   KEGG R01560; MetaNetX MNXR95432

2. inosine:phosphate alpha-D-ribosyltransferase (rxn01358_c0), EC 2.4.2.1
   Phosphate + Inosine <-> Ribose 1-phosphate + HYXN  (cytosol)
   Genes: CP017183_1_3222 or CP017183_1_616
   KEGG R01863; MetaNetX MNXR103347

3. IMP:diphosphate phospho-D-ribosyltransferase (rxn00836_c0), EC 2.4.2.8
   PRPP + HYXN -> PPi + H+ + IMP  (cytosol)
   Genes: CP017183_1_740 or CP017183_1_865
   KEGG R01132; MetaNetX MNXR100752

4. Deoxyinosine:orthophosphate ribosyltransferase (rxn01985_c0), EC 2.4.2.2, 2.4.2.4
   Phosphate + Deoxyinosine <-> HYXN + deoxyribose-1-phosphate  (cytosol)
   Genes: CP017183_1_3222 or CP017183_1_614 or CP017183_1_616
   KEGG R02748; MetaNetX MNXR103348

5. Deoxyguanosine:orthophosphate ribosyltransferase (rxn01446_c0), EC 2.4.2.2, 2.4.2.4
   Phosphate + Deoxyguanosine <-> Guanine + deoxyribose-1-phosphate  (cytosol)
   Genes: CP017183_1_3222 or CP017183_1_614 or CP017183_1_616
   KEGG R01969; MetaNetX MNXR103346

6. GMP:diphosphate 5-phospho-alpha-D-ribosyltransferase (rxn00915_c0), EC 2.4.2.7
   PRPP + Guanine -> PPi + H+ + GMP  (cytosol)
   Genes: CP017183_1_740 or CP017183_1_865 or CP017183_1_996
   KEGG R01229; MetaNetX MNXR100409

7. guanosine:phosphate alpha-D-ribosyltransferase (rxn01548_c0), EC 2.4.2.1
   Phosphate + Guanosine <-> Ribose 1-phosphate + Guanine  (cytosol)
   Genes: CP017183_1_3222 or CP017183_1_616
   KEGG R02147; MetaNetX MNXR103345

8. Adenosine:phosphate alpha-D-ribosyltransferase (rxn01138_c0), EC 2.4.2.1
   Phosphate + Adenosine <-> Adenine + Ribose 1-phosphate  (cytosol)
   Genes: CP017183_1_3222 or CP017183_1_616
   KEGG R01561; MetaNetX MNXR103343

9. AMP:diphosphate phospho-D-ribosyltransferase (rxn00139_c0), EC 2.4.2.7
   Adenine + PRPP -> PPi + H+ + AMP  (cytosol)
   Genes: CP017183_1_740 or CP017183_1_865 or CP017183_1_996
   KEGG R00190; MetaNetX MNXR95482

10. Deoxyadenosine:orthophosphate ribosyltransferase (rxn01859_c0), EC 2.4.2.1
   Phosphate + Deoxyadenosine <-> Adenine + deoxyribose-1-phosphate  (cytosol)
   Genes: CP017183_1_3222 or CP017183_1_616
   KEGG R02557; MetaNetX MNXR103344

11. deoxyuridine:orthophosphate 2-deoxy-D-ribosyltransferase (rxn01799_c0), EC 2.4.2.2, 2.4.2.4
   Phosphate + Deoxyuridine <-> Uracil + deoxyribose-1-phosphate  (cytosol)
   Genes: CP017183_1_3222 or CP017183_1_614 or CP017183_1_616
   KEGG R02484; MetaNetX MNXR97818

12. purine-nucleoside:phosphate ribosyltransferase (rxn01684_c0), EC 2.4.2.1
   Phosphate + Nebularine <-> Ribose 1-phosphate + Purine  (cytosol)
   Genes: CP017183_1_3222 or CP017183_1_616
   KEGG R08368; MetaNetX MNXR103350

13. N-Ribosylnicotinamide:orthophosphate ribosyltransferase (rxn01646_c0), EC 2.4.2.1
   Phosphate + N-Ribosylnicotinamide -> H+ + Ribose 1-phosphate + Nicotinamide  (cytosol)
   Genes: CP017183_1_3222 or CP017183_1_616
   KEGG R02294; MetaNetX MNXR103048

14. Nicotinate D-ribonucleoside:orthophosphate ribosyltransferase (rxn01647_c0), EC 2.4.2.1
   Phosphate + Nicotinate D-ribonucleoside -> H+ + Ribose 1-phosphate + Niacin  (cytosol)
   Genes: CP017183_1_3222 or CP017183_1_616
   KEGG R02295; MetaNetX MNXR102011

15. Xanthosine:orthophosphate ribosyltransferase (rxn01649_c0), EC 2.4.2.1
   Phosphate + Xanthosine -> Ribose 1-phosphate + XAN  (cytosol)
   Genes: CP017183_1_3222 or CP017183_1_616
   KEGG R02297; MetaNetX MNXR103349

16. XMP:pyrophosphate phosphoribosyltransferase (rxn01544_c0), EC 2.4.2.8
   PRPP + XAN -> PPi + H+ + XMP  (cytosol)
   Genes: CP017183_1_740 or CP017183_1_865
   KEGG R02142; MetaNetX MNXR105243

17. Deoxyadenosine aminohydrolase (rxn01858_c0), EC 3.5.4.4
   H2O + H+ + Deoxyadenosine -> NH3 + Deoxyinosine  (cytosol)
   Genes: CP017183_1_1898 or CP017183_1_3222
   KEGG R02556; MetaNetX MNXR97076

18. 6-thioinosine 5'-monophosphate:diphosphate phospho-D-ribosyltransferase (rxn11765_c0), EC 2.4.2.8
   PRPP + Mercaptopurine <-> PPi + 6-Thioinosine 5'-monophosphate  (cytosol)
   Genes: CP017183_1_740 or CP017183_1_865
   KEGG R08237; MetaNetX MNXR95099

19. 6-methylthiopurine 5'-monophosphate ribonucleotide:diphosphate phospho-D-ribosyltransferase (rxn11766_c0), EC 2.4.2.8
   PRPP + 6-Methylmercaptopurine -> PPi + 6-Methylthioinosine-5'-monophosphate  (cytosol)
   Genes: CP017183_1_740 or CP017183_1_865
   KEGG R08238; MetaNetX MNXR111796

20. 6-thioguanosine monophosphate:diphosphate phospho-D-ribosyltransferase (rxn11773_c0), EC 2.4.2.8
   PRPP + Thioguanine <-> PPi + 6-Thioguanosine monophosphate  (cytosol)
   Genes: CP017183_1_740 or CP017183_1_865
   KEGG R08245; MetaNetX MNXR104799